Glycine and Serine Metabolism in an organism or community that the file does not name
Subsystem of rBioNetDB (TheMEMOLab/SalmonMicrobialGenomeAtlas_SMGA), a genome-scale metabolic model of an organism or community that the file does not name. It holds 14 reactions.
The model file names no subsystems; reactions are grouped by the subsystem or pathway that their identifiers have in BiGG, VMH, KEGG or MetaCyc, so a group may be only a fragment of its pathway.

1. Alanine glyoxylate aminotransferase  irreversible (AGTi), EC 2.6.1.44
   L-Alanine + Glyoxylate → Pyruvate + Glycine  (cytosol)

2. Glycine hydroxymethyltransferase, reversible (GHMT2r), EC 2.1.2.1
   5,6,7,8-Tetrahydrofolate + L-Serine ⇌ H2O + 5,10-Methylenetetrahydrofolate + Glycine  (cytosol)

3. Glycine C-acetyltransferase (GLYAT), EC 2.3.1.29, 2.3.1.37
   Acetyl-CoA + Glycine ⇌ CoA + L-2-Amino-3-oxobutanoate  (cytosol)

4. D-serine dehydrogenase (DSERDHr)
   NADP+ + D-Serine ⇌ NADPH + H+ + 2-Aminomalonate semialdehyde  (cytosol)

5. L-serine dehydrogenase (LSERDHr), EC 1.1.1.276
   NADP+ + L-Serine ⇌ NADPH + H+ + 2-Aminomalonate semialdehyde  (cytosol)

6. Glycerate kinase (GLYCK2), EC 2.7.1.165, 2.7.1.31
   ATP C10H12N5O13P3 + glyc_R → H+ + ADP C10H12N5O10P2 + D-Glycerate 2-phosphate  (cytosol)

7. N-methyltryptophan oxidase (MTRPOX), EC 1.5.3.2
   O2 + H2O + N-Methyltryptophan → Hydrogen peroxide + Formaldehyde + L-Tryptophan  (cytosol)

8. Phosphoglycerate dehydrogenase (PGCD), EC 1.1.1.95
   NAD+ + 3-Phospho-D-glycerate → H+ + NADH + 3-Phosphohydroxypyruvate  (cytosol)

9. Phosphoserine transaminase (PSERT), EC 2.6.1.52
   L-Glutamate + 3-Phosphohydroxypyruvate → 2-Oxoglutarate + O-Phospho-L-serine  (cytosol)

10. Phosphoserine phosphatase (L-serine) (PSP_L), EC 3.1.3.3
   H2O + O-Phospho-L-serine → Phosphate + L-Serine  (cytosol)

11. L-serine deaminase (SERD_L), EC 4.3.1.15, 4.3.1.17, 4.3.1.19
   L-Serine → Ammonium + Pyruvate  (cytosol)

12. Sarcosine oxidase (SARCOX), EC 1.5.3.1
   O2 + H2O + Sarcosine C3H7NO2 → Hydrogen peroxide + Formaldehyde + Glycine  (cytosol)

13. D-serine deaminase (SERD_D), EC 4.3.1.18
   D-Serine → Ammonium + Pyruvate  (cytosol)

14. L-threonine dehydrogenase (THRD), EC 1.1.1.103
   NAD+ + L-Threonine → H+ + NADH + L-2-Amino-3-oxobutanoate  (cytosol)